KBase model GCF_000815185.1: Glycolysis / Gluconeogenesis
Organism: Xanthomonas sacchari
18 reactions and 23 genes.
The model file names no subsystems; reactions are grouped by the subsystem or pathway that their identifiers have in BiGG, VMH, KEGG or MetaCyc, so a group may be only a fragment of its pathway.

reaction | equation | compartment | EC | gene rule | PMID
rxn03482_c0: Salicin 6-phosphate glucohydrolase | H2O + Salicin-6P -> beta-D-Glucose 6-phosphate + Saligenin | cytosol | 3.2.1.86 | SB85_RS00670 | -
rxn02380_c0: beta-D-Glucose 6-phosphate ketol-isomerase | beta-D-Glucose 6-phosphate <-> D-fructose-6-phosphate | cytosol | 5.3.1.9 | SB85_RS01085 | -
rxn01169_c0: ATP:beta-D-glucose 6-phosphotransferase | ATP + beta-D-Glucose <-> ADP + H+ + beta-D-Glucose 6-phosphate | cytosol | 2.7.1.1, 2.7.1.2 | SB85_RS18245 | -
rxn01977_c0: alpha-D-Glucose 6-phosphate ketol-isomerase | D-glucose-6-phosphate <-> beta-D-Glucose 6-phosphate | cytosol | 5.1.3.15, 5.3.1.9 | SB85_RS01085 | -
rxn00781_c0: D-Glyceraldehyde-3-phosphate:NAD+ oxidoreductase(phosphorylating) | NAD + Phosphate + Glyceraldehyde3-phosphate <-> NADH + H+ + 1,3-Bisphospho-D-glycerate | cytosol | 1.2.1.12, 1.2.1.59 | SB85_RS17835 | -
rxn01100_c0: ATP:3-phospho-D-glycerate 1-phosphotransferase | ATP + 3-Phosphoglycerate <-> ADP + 1,3-Bisphospho-D-glycerate | cytosol | 2.7.2.3 | SB85_RS17865 | -
rxn00499_c0: (S)-Lactate:NAD+ oxidoreductase | NAD + L-Lactate <-> NADH + Pyruvate + H+ | cytosol | 1.1.1.27 | SB85_RS12720 | -
rxn00148_c0: ATP:pyruvate 2-O-phosphotransferase | ATP + Pyruvate <-> ADP + Phosphoenolpyruvate + H+ | cytosol | 2.7.1.40 | SB85_RS17875 | -
rxn00459_c0: 2-phospho-D-glycerate hydro-lyase (phosphoenolpyruvate-forming) | 2-Phospho-D-glycerate <-> H2O + Phosphoenolpyruvate | cytosol | 4.2.1.11 | SB85_RS19905 | -
rxn00011_c0: pyruvate:thiamin diphosphate acetaldehydetransferase (decarboxylating) | Pyruvate + TPP + H+ -> CO2 + 2-Hydroxyethyl-ThPP | cytosol | 1.2.4.1, 2.2.1.6, 4.1.1.1 | SB85_RS17265 and SB85_RS17270 | -
rxn00747_c0: D-glyceraldehyde-3-phosphate aldose-ketose-isomerase | Glyceraldehyde3-phosphate <-> Glycerone-phosphate | cytosol | 5.3.1.1 | SB85_RS05700 | -
rxn08615_c0: glycogen synthase (ADPGlc) | ADPglucose + glycogen(n-1) <-> ADP + Glycogen | cytosol | 2.4.1.21 | SB85_RS16345 | -
rxn03481_c0: Arbutin 6-phosphate glucohydrolase | H2O + Arbutin-6P -> Quinol + beta-D-Glucose 6-phosphate | cytosol | 3.2.1.86 | SB85_RS00670 | -
rxn01106_c0: 2-Phospho-D-glycerate 2,3-phosphomutase | 2-Phospho-D-glycerate <-> 3-Phosphoglycerate | cytosol | 5.4.2.1, 5.4.2.11, 5.4.2.12 | SB85_RS18990 | -
rxn00543_c0: Ethanol:NAD+ oxidoreductase | NAD + Ethanol <-> NADH + H+ + Acetaldehyde | cytosol | 1.1.1.1, 1.1.1.71 | SB85_RS07300 and SB85_RS14950 and SB85_RS12695 and SB85_RS00595 | -
rxn00506_c0: Acetaldehyde:NAD+ oxidoreductase | H2O + NAD + Acetaldehyde -> NADH + Acetate + 2 H+ | cytosol | 1.2.1.3, 1.2.1.5 | SB85_RS04725 and SB85_RS12350 and SB85_RS04985 and SB85_RS12680 | -
rxn00175_c0: Acetate:CoA ligase (AMP-forming) | ATP + CoA + Acetate <-> PPi + AMP + Acetyl-CoA + H+ | cytosol | 6.2.1.1 | SB85_RS12375 | -
rxn00704_c0: alpha-D-Glucose 1-phosphate 1,6-phosphomutase | Glucose-1-phosphate <-> D-glucose-6-phosphate | cytosol | 5.4.2.2, 5.4.2.5 | SB85_RS14880 | -